Vitamin B6 metabolism in Enterococcus faecalis UAA769
Subsystem of AGORA2 Enterococcus faecalis UAA769, a genome-scale metabolic model of Enterococcus faecalis UAA769, version 2.01. It holds 3 reactions and 4 genes.

1. 4-Hydroxy-L-threonine synthase (4HTHRS), EC 4.2.3.1
   H2O + O-Phospho-4-hydroxy-L-threonine -> 4-Hydroxy-L-threonine + phosphate  (cytosol)
   Genes: SC7_RS14035

2. Erythronate 4-phosphate (4per) dehydrogenase (PERD), EC 1.1.1.290
   4-Phospho-D-erythronate + NAD+ <-> H+ + NADH + 2-Oxo-3-hydroxy-4-phosphobutanoate  (cytosol)
   Genes: 1157369.3.576_4.peg

3. Pyridoxal Kinase (PYDXK), EC 2.7.1.35
   ATP + Pyridoxal -> ADP + H+ + Pyridoxal 5-phosphate  (cytosol)
   Genes: 1157369.3.2050_12.peg or 1157369.3.225_12.peg

Genes: SC7_RS14035, 1157369.3.576_4.peg, 1157369.3.2050_12.peg, 1157369.3.225_12.peg